One subsystem of Methanosarcina_acetivorans_C2A (FreilichLab/Supplementary_methanogenesis), a genome-scale metabolic model of Methanosarcina acetivorans C2A: 15 reactions and 12 genes.
The model file names no subsystems; reactions are grouped by the subsystem or pathway that their identifiers have in BiGG, VMH, KEGG or MetaCyc, so a group may be only a fragment of its pathway.

1. 2-keto-4-methylthiobutyrate transamination, EC 2.6.1.5, 2.6.1.57
   4-methylthio 2-oxobutyrate + L-Glutamate => L-Methionine + 2-Oxoglutarate  (cytosol)
   Genes: MMP1527

2. Reaction Added from: gene association: original name:L-methionine methanethiol-lyase (deaminating;2-oxobutanoate-forming) added from:Richards2016 - Genome-scale metabolic reconstruction of Methanococcus maripaludis (iMR539), EC 4.4.1.11
   L-Methionine + H2O => NH3 + 2-Oxobutyrate + MTTL  (cytosol)

3. L-methionine:oxidized-thioredoxin S-oxidoreductase, EC 1.8.4.13, 1.8.4.14
   L-Methionine + H2O + trdox <=> trdrd + L-Methionine S-oxide  (cytosol)
   Genes: MMP0848

4. O-Acetyl-L-homoserine acetate-lyase (adding methanethiol)
   H2S2O3 + trdrd + O-Acetyl-L-homoserine => Homocysteine + Acetate + trdox + Sulfite + H+  (cytosol)
   Genes: MMP0012

5. S-Adenosyl-L-homocysteine hydrolase, EC 3.3.1.1
   H2O + S-Adenosyl-homocysteine <=> Homocysteine + Adenosine  (cytosol)
   Genes: MMP0920

6. 5-Methyltetrahydropteroyltri-L-glutamate:L-homocysteine, EC 2.1.1.14
   5-Methyltetrahydropteroyltri-L-glutamate + Homocysteine <=> L-Methionine + Tetrahydropteroyltri-L-glutamate  (cytosol)
   Genes: MMP0401

7. ATP:L-methione S-adenosyltransferase, EC 2.5.1.6
   L-Methionine + H2O + ATP => S-Adenosyl-L-methionine + Phosphate + PPi + H+  (cytosol)
   Genes: MMP1640

8. S-Adenosyl-L-methionine carboxy-lyase, EC 4.1.1.50
   S-Adenosyl-L-methionine + H+ => CO2 + S-Adenosylmethioninamine  (cytosol)
   Genes: MMP1583

9. S-Adenosylmethioninamine:putrescine 3-aminopropyltransferase, EC 2.5.1.16
   Putrescine + S-Adenosylmethioninamine => Spermidine + 5-Methylthioadenosine + H+  (cytosol)
   Genes: MMP1584

10. 5'-Methylthioadenosine:orthophosphate, EC 2.4.2.28
   Phosphate + 5-Methylthioadenosine <=> methylthioribose-1-phosphate + Adenine  (cytosol)
   Genes: MMP0185

11. 5-Methylthio-5-deoxy-D-ribose-1-phosphate ketol-isomerase, EC 5.3.1.23
   methylthioribose-1-phosphate <=> methylthioribulose-1-phosphate  (cytosol)
   Genes: MMP1618

12. S-Methyl-5-thio-D-ribulose-1-phosphate hydro-lyase, EC 4.2.1.109
   methylthioribulose-1-phosphate => H2O + 2,3-diketo5-methylthio-1-phosphopentane  (cytosol)
   Genes: MMP1187

13. O-Succinyl-L-homoserine succinate-lyase (adding cysteine), EC 2.5.1.-, 2.5.1.48
   O-Succinyl-L-homoserine + H2S => Homocysteine + Succinate  (cytosol)
   Genes: MMP0012

14. O-Acetyl-L-homoserine acetate-lyase (adding methanethiol), EC 2.5.1.49, 4.2.99.10
   H2S + O-Acetyl-L-homoserine => Homocysteine + Acetate  (cytosol)
   Genes: MMP0012

15. (R)-2-hydroxyacid:NAD+ oxidoreductase, EC 1.1.1.272, 1.1.1.337
   (2R)-3-Sulfolactate + NAD <=> NADH + H+ + 3-Sulfopyruvate  (cytosol)
   Genes: MMP1133

Subsystem: Cysteine and methionine metabolism